SRR9222363.asm1 (Gibbons-Lab/2021_microbiome_course_data): Fructose and mannose metabolism
Organism: an organism or community that the file does not name
7 reactions and 6 genes.
The model file names no subsystems; reactions are grouped by the subsystem or pathway that their identifiers have in BiGG, VMH, KEGG or MetaCyc, so a group may be only a fragment of its pathway.

1. A6PAG
   ATP + D-Galactose => ADP + D-Galactose 6-phosphate + H+  (cytosol)

2. CD6P
   CTP + D-Fructose 6-phosphate => CDP + D-Fructose 1,6-bisphosphate + H+  (cytosol)
   Genes: k141_86_11

3. D Fructose 1 phosphate D glyceraldehyde 3 phosphate lyase (FBA2), EC 4.1.2.13
   D-Fructose 1-phosphate <=> Dihydroxyacetone phosphate + D-Glyceraldehyde  (cytosol)
   Genes: k141_89_65

4. ID6P
   D-Fructose 6-phosphate + ITP => D-Fructose 1,6-bisphosphate + H+ + IDP  (cytosol)
   Genes: k141_86_11

5. Mannose 1 phosphate guanylyltransferase (MAN1PT), EC 2.7.7.13
   GTP + H+ + D-Mannose 1-phosphate => GDP-D-mannose + Diphosphate  (cytosol)
   Genes: k141_106_159 or k141_139_57 or k141_4_94

6. D sorbitol dehydrogenase  D fructose producing (SBTD_D2), EC 1.1.1.14, 1.1.1.15
   NAD+ + D-Sorbitol => D-Fructose + H+ + NADH  (cytosol)
   Genes: k141_173_9

7. UTP:D-fructose-6-phosphate 1-phosphotransferase EC:2.7.1.11 (r0191)
   D-Fructose 6-phosphate + UTP => D-Fructose 1,6-bisphosphate + H+ + UDP  (cytosol)
   Genes: k141_86_11